One subsystem of Lachnobacterium_bovis_NK4B19_[LacbovNK4B19_FD]-draft (thh32/MiMiC2), a genome-scale metabolic model of Lachnobacterium bovis NK4B19: 64 reactions and 3 genes.

reaction | equation | compartment | EC | gene rule | PMID
(S)-3-Hydroxybutanoyl-CoA:NAD+ oxidoreductase | NAD + (S)-3-Hydroxybutyryl-CoA ⇌ H+ + NADH + Acetoacetyl-CoA | cytosol | 1.1.1.35 | scaffold00006_20334_19495 | -
3-Hydroxypropionyl-CoA hydro-lyase | 3-Hydroxypropanoyl-CoA ⇌ H2O + Acrylyl-CoA | cytosol | 4.2.1.17 | scaffold00006_20334_19495 and scaffold00029_26663_27433 | -
3-Hydroxyisopentyl-CoA hydro-lyase | 3-Hydroxyisovaleryl-CoA ⇌ H2O + H+ + Dimethylacryloyl-CoA | cytosol | 4.2.1.17 | scaffold00006_20334_19495 and scaffold00029_26663_27433 | -
3-methylcrotonyl-CoA:acetyl-CoA C-acyltransferase | CoA + 5-Methyl-3-oxo-4-hexenoyl-CoA ⇌ H+ + Acetyl-CoA + Dimethylacryloyl-CoA | cytosol | 2.3.1.16 | scaffold00006_21647_20463 | -
acetyl-CoA:propanoyl-CoA 2-C-acetyltransferase | Acetyl-CoA + Propionyl-CoA ⇌ CoA + 2-Methylacetoacetyl-CoA | cytosol | 2.3.1.16 | scaffold00006_21647_20463 | -
butanoyl-CoA:acetyl-CoA C-butanoyltransferase | Acetyl-CoA + Butyryl-CoA ⇌ CoA + 3-Oxohexanoyl-CoA | cytosol | 2.3.1.16 | scaffold00006_21647_20463 | -
(S)-Hydroxyhexanoyl-CoA:NAD+ oxidoreductase | NAD + (S)-Hydroxyhexanoyl-CoA ⇌ H+ + NADH + 3-Oxohexanoyl-CoA | cytosol | 1.1.1.35 | scaffold00006_20334_19495 | -
Octanoyl-CoA:acetyl-CoA C-acyltransferase | Acetyl-CoA + Octanoyl-CoA ⇌ CoA + 3-Oxodecanoyl-CoA | cytosol | 2.3.1.16 | scaffold00006_21647_20463 | -
(S)-Hydroxydecanoyl-CoA:NAD+ oxidoreductase | NAD + (S)-Hydroxydecanoyl-CoA ⇌ H+ + NADH + 3-Oxodecanoyl-CoA | cytosol | 1.1.1.35 | scaffold00006_20334_19495 | -
myristoyl-CoA:acetylCoA C-myristoyltransferase | Acetyl-CoA + Myristoyl-CoA ⇌ CoA + 3-Oxopalmitoyl-CoA | cytosol | 2.3.1.16 | scaffold00006_21647_20463 | -
(S)-3-Hydroxyhexadecanoyl-CoA:NAD+ oxidoreductase | NAD + (S)-3-Hydroxyhexadecanoyl-CoA ⇌ H+ + NADH + 3-Oxopalmitoyl-CoA | cytosol | 1.1.1.35 | scaffold00006_20334_19495 | -
Decanoyl-CoA:acetyl-CoA C-acyltransferase | Acetyl-CoA + Decanoyl-CoA ⇌ CoA + 3-Oxododecanoyl-CoA | cytosol | 2.3.1.16 | scaffold00006_21647_20463 | -
(S)-3-Hydroxydodecanoyl-CoA:NAD+ oxidoreductase | NAD + (S)-3-Hydroxydodecanoyl-CoA ⇌ H+ + NADH + 3-Oxododecanoyl-CoA | cytosol | 1.1.1.35 | scaffold00006_20334_19495 | -
Hexanoyl-CoA:acetyl-CoA C-acyltransferase | Acetyl-CoA + Hexanoyl-CoA ⇌ CoA + 3-Oxooctanoyl-CoA | cytosol | 2.3.1.16 | scaffold00006_21647_20463 | -
(S)-Hydroxyoctanoyl-CoA:NAD+ oxidoreductase | NAD + (S)-Hydroxyoctanoyl-CoA ⇌ H+ + NADH + 3-Oxooctanoyl-CoA | cytosol | 1.1.1.35 | scaffold00006_20334_19495 | -
rxn03796 | CoA + Benzoyl acetyl-CoA ⇌ H+ + Acetyl-CoA + Benzoyl-CoA | cytosol | 2.3.1.16 | scaffold00006_21647_20463 | -
Acyl-CoA:acetyl-CoA C-acyltransferase | Acetyl-CoA + Acyl-CoA ⇌ CoA + 3-Oxoacyl-CoA | cytosol | 2.3.1.16 | scaffold00006_21647_20463 | -
(3S)-3-Hydroxyacyl-CoA:NAD+ oxidoreductase | NAD + (S)-3-Hydroxyacyl-CoA ⇌ H+ + NADH + 3-Oxoacyl-CoA | cytosol | 1.1.1.35 | scaffold00006_20334_19495 | -
Lauroyl-CoA:acetyl-CoA C-acyltransferase | Acetyl-CoA + Lauroyl-CoA ⇌ CoA + 3-Oxotetradecanoyl-CoA | cytosol | 2.3.1.16 | scaffold00006_21647_20463 | -
(S)-3-Hydroxytetradecanoyl-CoA:NAD+ oxidoreductase | H+ + NADH + 3-Oxotetradecanoyl-CoA → NAD + (S)-3-Hydroxytetradecanoyl-CoA | cytosol | 1.1.1.35 | scaffold00006_20334_19495 | -
(S)-3-Hydroxytetradecanoyl-CoA hydro-lyase | (S)-3-Hydroxytetradecanoyl-CoA ⇌ H2O + (2E)-Tetradecenoyl-CoA | cytosol | 4.2.1.17 | scaffold00006_20334_19495 and scaffold00029_26663_27433 | -
rxn07681 | Acetyl-CoA + OPC6-CoA ⇌ CoA + 3-Oxo-OPC8-CoA | cytosol | 2.3.1.16 | scaffold00006_21647_20463 | -
rxn07680 | NAD + 3-Hydroxy-OPC8-CoA ⇌ H+ + NADH + 3-Oxo-OPC8-CoA | cytosol | 1.1.1.35 | scaffold00006_20334_19495 | -
rxn07685 | Acetyl-CoA + OPC4-CoA ⇌ CoA + 3-Oxo-OPC6-CoA | cytosol | 2.3.1.16 | scaffold00006_21647_20463 | -
rxn07684 | NAD + 3-Hydroxy-OPC6-CoA ⇌ H+ + NADH + 3-Oxo-OPC6-CoA | cytosol | 1.1.1.35 | scaffold00006_20334_19495 | -
rxn07689 | Acetyl-CoA + (+)-7-Isojasmonic acid CoA ⇌ CoA + 3-Oxo-OPC4-CoA | cytosol | 2.3.1.16 | scaffold00006_21647_20463 | -
rxn07688 | NAD + 3-Hydroxy-OPC4-CoA ⇌ H+ + NADH + 3-Oxo-OPC4-CoA | cytosol | 1.1.1.35 | scaffold00006_20334_19495 | -
rxn07727 | Acetyl-CoA + (4Z,7Z,10Z,13Z,16Z,19Z)-Docosahexaenoyl-CoA ⇌ CoA + (6Z,9Z,12Z,15Z,18Z,21Z)-3-Oxotetracosahexa-6,9,12,15,18,21-enoyl-CoA | cytosol | 2.3.1.16 | scaffold00006_21647_20463 | -
rxn07743 | Acetyl-CoA + (4Z,7Z,10Z,13Z,16Z)-Docosapentaenoyl-CoA ⇌ CoA + (6Z,9Z,12Z,15Z,18Z)-3-Oxotetracosapenta-6,9,12,15,18-enoyl-CoA | cytosol | 2.3.1.16 | scaffold00006_21647_20463 | -
7-methyl-3-oxo-6-octenoyl-CoA:acetyl-CoA C-acyltransferase | CoA + 7-Methyl-3-oxo-6-octenoyl-CoA ⇌ Acetyl-CoA + 5-Methylhex-4-enoyl-CoA | cytosol | 2.3.1.16 | scaffold00006_21647_20463 | -
(S)-3-Hydroxydodecanoyl-CoA hydro-lyase | (S)-3-Hydroxydodecanoyl-CoA ⇌ H2O + (2E)-Dodecenoyl-CoA | cytosol | 4.2.1.17 | scaffold00006_20334_19495 and scaffold00029_26663_27433 | -
(2S,3S)-3-Hydroxy-2-methylbutanoyl-CoA hydro-liase | 2-methyl-3-hydroxy-butyryl-CoA ⇌ H2O + Tiglyl-CoA | cytosol | 4.2.1.17 | scaffold00006_20334_19495 and scaffold00029_26663_27433 | -
Enoyl-CoA-hydratase-1 | H2O + H+ + Tiglyl-CoA ⇌ 3-Hydroxy-2-methyl-butyryl-CoA | cytosol | 4.2.1.17 | scaffold00006_20334_19495 and scaffold00029_26663_27433 | -
(S)-3-Hydroxyisobutyryl-CoA hydro-lyase | H2O + Methacrylyl-CoA ⇌ (S)-3-Hydroxyisobutyryl-CoA | cytosol | 4.2.1.17 | scaffold00006_20334_19495 and scaffold00029_26663_27433 | -
(S)-3-Hydroxyhexadecanoyl-CoA hydro-lyase | (S)-3-Hydroxyhexadecanoyl-CoA ⇌ H2O + (2E)-Hexadecenoyl-CoA | cytosol | 4.2.1.17 | scaffold00006_20334_19495 and scaffold00029_26663_27433 | -
(S)-Hydroxydecanoyl-CoA hydro-lyase | (S)-Hydroxydecanoyl-CoA ⇌ H2O + (2E)-Decenoyl-CoA | cytosol | 4.2.1.17 | scaffold00006_20334_19495 and scaffold00029_26663_27433 | -
(S)-Hydroxyoctanoyl-CoA hydro-lyase | (S)-Hydroxyoctanoyl-CoA ⇌ H2O + (2E)-Octenoyl-CoA | cytosol | 4.2.1.17 | scaffold00006_20334_19495 and scaffold00029_26663_27433 | -
(S)-Hydroxyhexanoyl-CoA hydro-lyase | (S)-Hydroxyhexanoyl-CoA ⇌ H2O + (2E)-Hexenoyl-CoA | cytosol | 4.2.1.17 | scaffold00006_20334_19495 and scaffold00029_26663_27433 | -
3alpha,7alpha,24-trihydroxy-5beta-cholestanoyl-CoA:NAD+ oxidoreductase | NAD + 3alpha,7alpha,24-Trihydroxy-5beta-cholestanoyl-CoA ⇌ H+ + NADH + 3alpha,7alpha-Dihydroxy-5beta-24-oxocholestanoyl-CoA | cytosol | 1.1.1.35 | scaffold00006_20334_19495 | -
acetyl-CoA C-acyltransferase, putative / 3-ketoacyl-CoA thiolase, putative | CoA + 3alpha,7alpha-Dihydroxy-5beta-24-oxocholestanoyl-CoA → Propionyl-CoA + Chenodeoxyglycocholoyl-CoA | cytosol | 2.3.1.16 | scaffold00006_21647_20463 | -
3alpha,7alpha,12alpha,24-tetrahydroxy-5beta-cholestanoyl-CoA:NAD+ oxidoreductase | NAD + 3alpha,7alpha,12alpha,24-Tetrahydroxy-5beta-cholestanoyl-CoA ⇌ H+ + NADH + 3alpha,7alpha,12alpha-Trihydroxy-5beta-24-oxocholestanoyl-CoA | cytosol | 1.1.1.35 | scaffold00006_20334_19495 | -
3alpha,7alpha,12alpha,24-tetrahydroxy-5beta-cholestanoyl-CoA:NAD+ oxidoreductase | NAD + (24R,25R)-3alpha,7alpha,12alpha,24-Tetrahydroxy-5beta-cholestan-26- oyl-CoA ⇌ H+ + NADH + 3alpha,7alpha,12alpha-Trihydroxy-5beta-24-oxocholestanoyl-CoA | cytosol | 1.1.1.35 | scaffold00006_20334_19495 | -
(3S)-3-Hydroxyacyl-CoA:NAD+ oxidoreductase | NAD + (Hydroxymethylphenyl)succinyl-CoA ⇌ H+ + NADH + Benzoylsuccinyl-CoA | cytosol | 1.1.1.35 | scaffold00006_20334_19495 | -
cis-2-Methyl-5-isopropylhexa-2,5-dienoyl-CoA hydro-lyase | H2O + cis-2-Methyl-5-isopropylhexa-2,5-dienoyl-CoA ⇌ 3-Hydroxy-2,6-dimethyl-5-methylene-heptanoyl-CoA | cytosol | 4.2.1.17 | scaffold00006_20334_19495 and scaffold00029_26663_27433 | -
trans-2-Methyl-5-isopropylhexa-2,5-dienoyl-CoA hydro-lyase | H2O + trans-2-Methyl-5-isopropylhexa-2,5-dienoyl-CoA ⇌ 3-Hydroxy-2,6-dimethyl-5-methylene-heptanoyl-CoA | cytosol | 4.2.1.17 | scaffold00006_20334_19495 and scaffold00029_26663_27433 | -
(S)-3-hydroxyacyl-CoA:NAD+ oxidoreductase | H+ + NADH + 3-Oxoadipyl-CoA → NAD + (3S)-3-Hydroxyadipyl-CoA | cytosol | 1.1.1.157 | scaffold00006_20334_19495 | -
(3S)-3-hydroxyacyl-CoA hydro-lyase | H2O + 5-Carboxy-2-pentenoyl-CoA ⇌ H+ + (3S)-3-Hydroxyadipyl-CoA | cytosol | 4.2.1.17 | scaffold00006_20334_19495 and scaffold00029_26663_27433 | -
(3S)-3-Hydroxyacyl-CoA hydro-lyase | (S)-3-Hydroxyacyl-CoA ⇌ H2O + trans-2-Enoyl-CoA | cytosol | 4.2.1.17 | scaffold00006_20334_19495 and scaffold00029_26663_27433 | -
(3R)-3-Hydroxyacyl-CoA hydro-lyase | (R)-3-Hydroxyacyl-CoA ⇌ H2O + cis-2,3-Dehydroacyl-CoA | cytosol | 4.2.1.17 | scaffold00006_20334_19495 and scaffold00029_26663_27433 | -
rxn07679 | 3-Hydroxy-OPC8-CoA ⇌ H2O + trans-2-Enoyl-OPC8-CoA | cytosol | 4.2.1.17 | scaffold00006_20334_19495 and scaffold00029_26663_27433 | -
rxn07683 | 3-Hydroxy-OPC6-CoA ⇌ H2O + trans-2-Enoyl-OPC6-CoA | cytosol | 4.2.1.17 | scaffold00006_20334_19495 and scaffold00029_26663_27433 | -
rxn07687 | 3-Hydroxy-OPC4-CoA ⇌ H2O + trans-2-Enoyl-OPC4-CoA | cytosol | 4.2.1.17 | scaffold00006_20334_19495 and scaffold00029_26663_27433 | -
3-hydroxy-5-methylhex-4-enoyl-CoA hydro-lyase | H2O + (2E)-5-Methylhexa-2,4-dienoyl-CoA ⇌ 3-Hydroxy-5-methylhex-4-enoyl-CoA | cytosol | 4.2.1.17 | scaffold00006_20334_19495 and scaffold00029_26663_27433 | -
3-hydroxy-5-methylhex-4-enoyl-CoA:NAD+ oxidoreductase | NAD + 3-Hydroxy-5-methylhex-4-enoyl-CoA ⇌ H+ + NADH + 5-Methyl-3-oxo-4-hexenoyl-CoA | cytosol | 1.1.1.35 | scaffold00006_20334_19495 | -
3-hydroxyacyl-CoA dehydratase (3-hydroxyoctadecanoyl-CoA) | (S)-3-Hydroxyoctadecanoyl-CoA ⇌ H2O + (2E)-Octadecenoyl-CoA | cytosol | 4.2.1.17 | scaffold00006_20334_19495 and scaffold00029_26663_27433 | -
3-hydroxyacyl-CoA dehydrogenase (3-oxooctadecanoyl-CoA) | NAD + (S)-3-Hydroxyoctadecanoyl-CoA → H+ + NADH + 3-Oxostearoyl-CoA | cytosol | 1.1.1.35 | scaffold00006_20334_19495 | -
3-ketoacyl-CoA thiolase | CoA + 3-Oxostearoyl-CoA → H+ + Acetyl-CoA + Palmitoyl-CoA | cytosol | 2.3.1.16 | scaffold00006_21647_20463 | -
acyl-CoA oxidase (hexadecanoyl-CoA), peroxisomal | O2 + Palmitoyl-CoA → H2O2 + (2E)-Hexadecenoyl-CoA | cytosol | 1.3.3.6 | - | -
acyl-CoA oxidase (octadecanoyl-CoA), peroxisomal | H+ + O2 + strcoa → H2O2 + (2E)-Octadecenoyl-CoA | cytosol | 1.3.3.6 | - | -
acyl-CoA oxidase | O2 + Myristoyl-CoA → H2O2 + (2E)-Tetradecenoyl-CoA | cytosol | 1.3.3.6 | - | -
acyl-CoA oxidase (dodecanoyl-CoA), peroxisomal | O2 + Lauroyl-CoA → H2O2 + (2E)-Dodecenoyl-CoA | cytosol | 1.3.3.6 | - | -
acyl-CoA oxidase (decanoyl-CoA), peroxisomal | O2 + Decanoyl-CoA → H2O2 + (2E)-Decenoyl-CoA | cytosol | 1.3.3.6 | - | -
Enoyl-CoA hydratase | H2O + H+ + Methacrylyl-CoA ⇌ 3-Hydroxyisobutyryl-CoA | cytosol | 4.2.1.17 | scaffold00006_20334_19495 and scaffold00029_26663_27433 | -
3-Hydroxy-2-methylpropanoate:NAD+ oxidoreductase | NAD + (2R)-3-hydroxy-2-methylpropanoate ⇌ H+ + NADH + (2S)-2-methyl-3-oxopropanoate | cytosol | 1.1.1.35 | scaffold00006_20334_19495 | -

Genes: scaffold00006_21647_20463, scaffold00006_20334_19495, scaffold00029_26663_27433

Subsystem: fatty acid beta-oxidation VI (peroxisome)